Arginine and proline metabolism in Microbulbifer flavimaris
Subsystem of 1781068.0 (lanl/friendlyNets), a genome-scale metabolic model of Microbulbifer flavimaris. It holds 25 reactions and 30 genes.
The model file names no subsystems; reactions are grouped by the subsystem or pathway that their identifiers have in BiGG, VMH, KEGG or MetaCyc, so a group may be only a fragment of its pathway.

- H2O + L-Arginine => Citrulline + NH3 in the cytosol. L-Arginine iminohydrolase (EC 3.5.3.6), encoded by WP_067086135.1.
- N-Acetyl-L-citrulline + H2O <=> Acetate + Citrulline in the cytosol. N-acetyl-L-citrulline amidohydrolase (EC 3.5.1.16), encoded by WP_067083215.1.
- H2O + N-Acetylornithine <=> Acetate + Ornithine in the cytosol. N2-Acetyl-L-ornithine amidohydrolase (EC 3.5.1.14, 3.5.1.16), encoded by WP_067083215.1.
- N-Acetylornithine + L-Glutamate <=> Ornithine + N-Acetyl-L-glutamate in the cytosol. N2-Acetyl-L-ornithine:L-glutamate N-acetyltransferase (EC 2.3.1.35), encoded by WP_067079502.1.
- Ornithine + H+ => Putrescine + CO2 in the cytosol. L-ornithine carboxy-lyase (putrescine-forming) (EC 4.1.1.17), encoded by WP_067080363.1 or WP_082679424.1.
- NADPH + H+ + Putrescine + L-Aspartate4-semialdehyde <=> H2O + NADP + (2S)-2-amino-5-[(3-aminopropyl)amino]pentanoate in the cytosol. carboxyspermidine:NADP+ oxidoreductase (EC 1.5.1.-, 1.5.1.43), encoded by WP_067084291.1.
- (2S)-2-amino-5-[(3-aminopropyl)amino]pentanoate + H+ => CO2 + Spermidine in the cytosol. carboxyspermidine carboxy-lyase (spermidine-forming) (EC 4.1.1.-, 4.1.1.96), encoded by WP_067084293.1.
- Ornithine + Carbamoylphosphate => Phosphate + H+ + Citrulline in the cytosol. Carbamoyl-phosphate:L-ornithine carbamoyltransferase (EC 2.1.3.3), encoded by WP_067079630.1.
- ATP + N-Acetyl-L-glutamate <=> n-acetylglutamyl-phosphate + ADP in the cytosol. ATP:N-acetyl-L-glutamate 5-phosphotransferase (EC 2.7.2.8), encoded by WP_067083845.1.
- NADPH + H+ + n-acetylglutamyl-phosphate => NADP + Phosphate + 2-Acetamido-5-oxopentanoate in the cytosol. N-acetyl-L-glutamate-5-semialdehyde:NADP+ 5-oxidoreductase (phosphrylating) (EC 1.2.1.38), encoded by WP_067084090.1.
- 2-Oxoglutarate + N-Acetylornithine <=> 2-Acetamido-5-oxopentanoate + L-Glutamate in the cytosol. N2-Acetyl-L-ornithine:2-oxoglutarate aminotransferase (EC 2.6.1.11), encoded by WP_176491078.1.
- ATP + L-Glutamate => L-Glutamyl 5-phosphate + ADP in the cytosol. ATP:L-glutamate 5-phosphotransferase (EC 2.7.2.11), encoded by WP_067086914.1.
- NADPH + H+ + L-Glutamyl 5-phosphate => L-Glutamate5-semialdehyde + NADP + Phosphate in the cytosol. L-glutamate-5-semialdehyde:NADP+ 5-oxidoreductase (phosphorylating) (EC 1.2.1.41), encoded by WP_255353984.1.
- H2O + NAD + L-Glutamate5-semialdehyde => NADH + L-Glutamate + 2 H+ in the cytosol. L-Glutamate 5-semialdehyde:NAD+ oxidoreductase (EC 1.2.1.88, 1.5.1.12), encoded by WP_067080510.1 or WP_067081220.1.
- Acetyl-CoA + L-Glutamate => N-Acetyl-L-glutamate + CoA + H+ in the cytosol. Acetyl-CoA:L-glutamate N-acetyltransferase (EC 2.3.1.1), encoded by WP_067084414.1 or WP_067084481.1 or WP_067084276.1 or WP_067084483.1 or WP_067079502.1 or WP_067083217.1.
- L-Glutamate5-semialdehyde => H2O + H+ + 1-Pyrroline-5-carboxylate in the cytosol. L-glutamate 5-semialdehyde dehydratase (spontaneous), no gene assigned.
- FAD + L-Proline <=> 1-Pyrroline-5-carboxylate + FADH2 in the cytosol. Proline dehydrogenase (EC 1.5.99.8), encoded by WP_067080510.1.
- NADP + L-Proline <=> NADPH + 2 H+ + 1-Pyrroline-5-carboxylate in the cytosol. L-Proline:NADP+ 5-oxidoreductase (EC 1.5.1.2), encoded by WP_067084439.1.
- NAD + L-Proline <=> NADH + 2 H+ + 1-Pyrroline-5-carboxylate in the cytosol. L-Proline:NAD+ 5-oxidoreductase (EC 1.5.1.2), encoded by WP_067084439.1.
- 4-Guanidinobutanamide + H2O => 4-Guanidinobutanoate + NH3 in the cytosol. 4-Guanidinobutanamide amidohydrolase (EC 3.5.1.4), encoded by WP_067083354.1.
- L-Arginine + H+ => Agmatine + CO2 in the cytosol. L-arginine carboxy-lyase (agmatine-forming) (EC 4.1.1.19), encoded by WP_067084289.1 or WP_067080363.1 or WP_082679424.1.
- H2O + Agmatine => Urea + Putrescine in the cytosol. Agmatine amidinohydrolase (EC 3.5.3.11), encoded by WP_067084295.1.
- 4-Aminobutanal + H2O + NADP => GABA + NADPH + 2 H+ in the cytosol. 4-Aminobutyraldehyde:NAD+ oxidoreductase (EC 1.2.1.3), encoded by WP_067079770.1 or WP_082679605.1 or WP_067083401.1 or WP_067085195.1.
- H2O + NAD + 4-Aminobutanal => NADH + 2 H+ + GABA in the cytosol. 4-aminobutanal:NAD+ 1-oxidoreductase (EC 1.2.1.-, 1.2.1.19, 1.2.1.3), encoded by WP_067079770.1 or WP_082679605.1 or WP_067083401.1 or WP_067085195.1.
- Allophanate + H2O + 3 H+ => 2 CO2 + 2 NH3 in the cytosol. Urea-1-carboxylate amidohydrolase (EC 3.5.1.54), encoded by WP_067080327.1 and WP_067080330.1.